Cardiolipin Biosynthesis CL(18:4(6Z,9Z,12Z,15Z)/16:0/16:1(9Z)/14:0) (SMP0297168)

Organism: Mus musculus
Category: Metabolite Pathway / Metabolic

Description
Cardiolipin (CL) is an important component of the inner mitochondrial membrane where it constitutes about 20% of the total lipid composition. It is essential for the optimal function of numerous enzymes that are involved in mitochondrial energy metabolism (Wikipedia). Cardiolipin biosynthesis occurs mainly in the mitochondria, but there also exists an alternative synthesis route for CDP-diacylglycerol that takes place in the endoplasmic reticulum. This second route may supplement this pathway. All membrane-localized enzymes are coloured dark green in the image. First, dihydroxyacetone phosphate (or glycerone phosphate) from glycolysis is used by the cytosolic enzyme glycerol-3-phosphate dehydrogenase [NAD(+)] to synthesize sn-glycerol 3-phosphate. Second, the mitochondrial outer membrane enzyme glycerol-3-phosphate acyltransferase esterifies an acyl-group to the sn-1 position of sn-glycerol 3-phosphate to form 1-acyl-sn-glycerol 3-phosphate (lysophosphatidic acid or LPA). Third, the enzyme 1-acyl-sn-glycerol-3-phosphate acyltransferase converts LPA into phosphatidic acid (PA or 1,2-diacyl-sn-glycerol 3-phosphate) by esterifying an acyl-group to the sn-2 position of the glycerol backbone. PA is then transferred to the inner mitochondrial membrane to continue cardiolipin synthesis. Fourth, magnesium-dependent phosphatidate cytidylyltransferase catalyzes the conversion of PA into CDP-diacylglycerol. Fifth, CDP-diacylglycerol--glycerol-3-phosphate 3-phosphatidyltransferase synthesizes phosphatidylglycerophosphate (PGP). Sixth, phosphatidylglycerophosphatase and protein-tyrosine phosphatase dephosphorylates PGP to form phosphatidylglycerol (PG). Last, cardiolipin synthase catalyzes the synthesis of cardiolipin by transferring a phosphatidyl group from a second CDP-diacylglycerol to PG. It requires a divalent metal cation cofactor.

Proteins
Glycerol-3-phosphate dehydrogenase [NAD(+)], cytoplasmic (Gpd1, P13707); Glycerol-3-phosphate dehydrogenase [NAD(+)], cytoplasmic (Gpd1, Q5DTS5); 1-Acyl-sn-glycerol-3-phosphate acyltransferase epsilon (Agpat5, Q9D1E8); 1-acyl-sn-glycerol-3-phosphate acyltransferase epsilon (Agpat5, Q8CGN6); Phosphatidate cytidylyltransferase 2 (Cds2, Q99L43); Phosphatidate cytidylyltransferase 2 (Cds2, Q6NSU1); CDP-diacylglycerol--glycerol-3-phosphate 3-phosphatidyltransferase, mitochondrial (Pgs1, Q8BHF7); CDP-diacylglycerol--glycerol-3-phosphate 3-phosphatidyltransferase, mitochondrial (Pgs1, Q8R4R7); Phosphatidylglycerophosphatase and protein-tyrosine phosphatase 1 (Ptpmt1, Q66GT5); Phosphatidylglycerophosphatase and protein-tyrosine phosphatase 1 (Ptpmt1, Q9D622); Glycerol-3-phosphate acyltransferase; Cardiolipin synthase

Genes in the diagram
Gpam, Crls1

Metabolites
CDP-DG(16:1(9Z)/14:0); Coenzyme A; Cytidine monophosphate; Cytidine triphosphate; Dihydroxyacetone phosphate; Glycerol 3-phosphate; Hydrogen Ion; LysoPA(18:4(6Z,9Z,12Z,15Z)/0:0); NAD; NADH; PA(18:4(6Z,9Z,12Z,15Z)/16:0); PG(16:0/16:0); Phosphate; Pyrophosphate; Stearidonoyl-CoA; Water

Reactions among these elements
1. Dihydroxyacetone phosphate + NADH => Glycerol 3-phosphate + NAD; catalyst: Glycerol-3-phosphate dehydrogenase [NAD(+)], cytoplasmic (Gpd1)
2. Stearidonoyl-CoA + Glycerol 3-phosphate => Coenzyme A + LysoPA(18:4(6Z,9Z,12Z,15Z)/0:0); catalyst: Glycerol-3-phosphate acyltransferase (Gpam)

References
PMID 3027100, PMID 3755721, PMID 3015943, PMID 1721057, PMID 16682971, PMID 16141072